LWP-GS in an organism or community that the file does not name
Subsystem of L_lactis_310 (DriesClose/Validation-PaRMMoSaHN), a genome-scale metabolic model of an organism or community that the file does not name. It holds 3 reactions and 2 genes.

1. Formate:tetrahydrofolate ligase (ADP-forming), EC 6.3.4.3
   ATP + Formate + Tetrahydrofolate -> Phosphate + ADP + 10-Formyltetrahydrofolate  (cytosol)
   Genes: MAHDIM_05765

2. 5,10-Methenyltetrahydrofolate 5-hydrolase(decyclizing), EC 3.5.4.9
   H2O + 5-10-Methenyltetrahydrofolate <-> H+ + 10-Formyltetrahydrofolate  (cytosol)
   Genes: MAHDIM_05015

3. 5,10-methylenetetrahydrofolate:NADP+ oxidoreductase, EC 1.5.1.5
   NADP + 5-10-Methylenetetrahydrofolate <-> NADPH + 5-10-Methenyltetrahydrofolate  (cytosol)
   Genes: MAHDIM_05015